Folate biosynthesis in an organism or community that the file does not name
Subsystem of Erysipelatoclostridium_2 (cgj-tang/MAMBO_MCMC_run), a genome-scale metabolic model of an organism or community that the file does not name. It holds 8 reactions and 5 genes.
The model file names no subsystems; reactions are grouped by the subsystem or pathway that their identifiers have in BiGG, VMH, KEGG or MetaCyc, so a group may be only a fragment of its pathway.

reaction | equation | compartment | EC | gene rule | PMID
GTP 7,8-8,9-dihydrolase | H2O + GTP -> Formamidopyrimidine nucleoside triphosphate | cytosol_0 | 3.5.4.16 | kb|g.1526.peg.1846 | -
Formamidopyrimidine nucleoside triphosphate 7,8-8,9-dihydrolase | H2O + Formamidopyrimidine nucleoside triphosphate <-> Formate + H+ + 2,5-Diaminopyrimidine nucleoside triphosphate | cytosol_0 | 3.5.4.16 | kb|g.1526.peg.1846 | -
GTP 7,8-8,9-dihydrolase | 2,5-Diaminopyrimidine nucleoside triphosphate <-> 2,5-Diamino-6-(5'-triphosphoryl-3',4'-trihydroxy-2'-oxopentyl)- amino-4-oxopyrimidine | cytosol_0 | 3.5.4.16 | kb|g.1526.peg.1846 | -
2-Amino-4-hydroxy-6-(erythro-1,2,3-trihydroxypropyl) | 2,5-Diamino-6-(5'-triphosphoryl-3',4'-trihydroxy-2'-oxopentyl)- amino-4-oxopyrimidine -> H2O + 7,8-Dihydroneopterin 3'-triphosphate | cytosol_0 | 3.5.4.16 | kb|g.1526.peg.1846 | -
2-Amino-4-hydroxy-6-(erythro-1,2,3-trihydroxypropyl) | 3 H2O + 7,8-Dihydroneopterin 3'-triphosphate -> 3 Phosphate + 3 H+ + Dihydroneopterin | cytosol_0 | 3.1.3.1 | kb|g.1526.peg.2320 | -
chorismate:L-glutamine aminotransferase | L-Glutamine + Chorismate <-> L-Glutamate + ADC | cytosol_0 | 2.6.1.85 | (kb|g.1526.peg.185) or (kb|g.1526.peg.185) | -
Tetrahydrofolate:L-glutamate gamma-ligase (ADP-forming) | ATP + L-Glutamate + Tetrahydrofolate -> ADP + Phosphate + H+ + THF-L-glutamate | cytosol_0 | 6.3.2.17 | ((kb|g.1526.peg.950) or (kb|g.1526.peg.917)) and ((kb|g.1526.peg.950) or (kb|g.1526.peg.917)) | -
7,8-dihydropteroate:L-glutamate ligase (ADP-forming) | ATP + L-Glutamate + Dihydropteroate -> ADP + Phosphate + H+ + Dihydrofolate | cytosol_0 | 6.3.2.12, 6.3.2.17 | ((kb|g.1526.peg.950) or (kb|g.1526.peg.917)) and ((kb|g.1526.peg.950) or (kb|g.1526.peg.917)) | -

Genes: kb|g.1526.peg.1846, kb|g.1526.peg.950, kb|g.1526.peg.917, kb|g.1526.peg.185, kb|g.1526.peg.2320